One subsystem of 1357994.3 (emmamglass/PATHGENN), a genome-scale metabolic model of Campylobacter jejuni subsp. jejuni 00-2425: 3 reactions and 4 genes.
The model file names no subsystems; reactions are grouped by the subsystem or pathway that their identifiers have in BiGG, VMH, KEGG or MetaCyc, so a group may be only a fragment of its pathway.
The model names genes by KEGG entries, such as cff:CFF8240_1464. These are probably homologs, not this organism's own genes.

reaction | equation | compartment | EC | gene rule | PMID
ALAR | L-Alanine <=> D-Alanine | cytosol | 5.1.1.1 | cje:Cj0905c | -
D-Alanine:poly(ribitol phosphate) ligase (AMP-forming) | D-Alanine + (Ribitol phosphate)n + ATP <=> O-D-Alanyl-poly(ribitol phosphate) + PPi + AMP + H+ | cytosol | 6.1.1.13 | cff:CFF8240_1464 or cjb:BN148_1307 | -
ALAALAr | ATP + 2 D-Alanine => ADP + Phosphate + H+ + Ala-Ala | cytosol | 6.3.2.4 | cjej:N564_00777 | -

Subsystem: D-Alanine metabolism